One subsystem of v4.1.2 (Halion1/dFBA-Y.lipo), a genome-scale metabolic model of Yarrowia lipolytica: 20 reactions and 11 genes.

1. aldehyde dehydrogenase (3-aminopropanal, NAD), EC 1.2.1.3
   H2O + NAD + 3-aminopropanal => beta-alanine + 2 H+ + NADH  (cytoplasm)
   Genes: YALI0C03025g or YALI0D07942g or YALI0E00264g or YALI0F04444g
   Evidence: PMID 12586697
   Note: Reaction included due to bidirectional BLAST with S. cerevisiae gene, added by getModelFromHomology

2. aldehyde dehydrogenase (acetaldehyde, NADP), EC 1.2.1.4
   acetaldehyde + H2O + NADP(+) => acetate + 2 H+ + NADPH  (cytoplasm)
   Genes: YALI0C03025g or YALI0D07942g or YALI0E00264g or YALI0F04444g
   Evidence: PMID 15256563
   KEGG R00711
   Note: Reaction included due to orthology with S. cerevisiae gene, added by getModelFromHomology

3. aldehyde dehydrogenase (acetylaldehyde, NAD), EC 1.2.1.5
   acetaldehyde + H2O + NAD => acetate + 2 H+ + NADH  (mitochondrion)
   Genes: YALI0C03025g or YALI0D07942g or YALI0E00264g or YALI0F04444g
   Evidence: PMID 15256563
   KEGG R00710
   Note: Reaction included due to orthology with S. cerevisiae gene, added by getModelFromHomology

4. aldehyde dehydrogenase (acetylaldehyde, NADP), EC 1.2.1.5
   acetaldehyde + H2O + NADP(+) => acetate + 2 H+ + NADPH  (mitochondrion)
   Genes: YALI0C03025g or YALI0D07942g or YALI0E00264g or YALI0F04444g
   Evidence: PMID 15256563
   KEGG R00711
   Note: Reaction included due to orthology with S. cerevisiae gene, added by getModelFromHomology

5. aldehyde dehydrogenase (indole-3-acetaldehyde, NAD), EC 1.2.1.5
   H2O + indol-3-ylacetaldehyde + NAD => 2 H+ + indole-3-acetate + NADH  (mitochondrion)
   Genes: YALI0C03025g or YALI0D07942g or YALI0E00264g or YALI0F04444g
   KEGG R02678
   Note: Reaction included due to orthology with S. cerevisiae gene, added by getModelFromHomology

6. aldehyde dehydrogenase (indole-3-acetaldehyde, NADP), EC 1.2.1.4
   H2O + indol-3-ylacetaldehyde + NADP(+) => 2 H+ + indole-3-acetate + NADPH  (cytoplasm)
   Genes: YALI0C03025g or YALI0D07942g or YALI0E00264g or YALI0F04444g
   Note: Reaction included due to orthology with S. cerevisiae gene, added by getModelFromHomology

7. aldehyde dehydrogenase (indole-3-acetaldehyde, NADP), EC 1.2.1.5
   H2O + indol-3-ylacetaldehyde + NADP(+) => 2 H+ + indole-3-acetate + NADPH  (mitochondrion)
   Genes: YALI0C03025g or YALI0D07942g or YALI0E00264g or YALI0F04444g
   Evidence: PMID 9675847
   Note: Reaction included due to orthology with S. cerevisiae gene, added by getModelFromHomology

8. aldehyde dehydrogenase (phenylacetaldehyde, NAD), EC 1.2.1.3
   H2O + NAD + phenylacetaldehyde => 2 H+ + NADH + phenylacetic acid  (cytoplasm)
   Genes: YALI0C03025g or YALI0D07942g or YALI0E00264g or YALI0F04444g
   Evidence: PMID 8801420
   KEGG R02536
   Note: Reaction included due to bidirectional BLAST with S. cerevisiae gene, added by getModelFromHomology

9. Aminobutyraldehyde dehydrogenase, EC 1.2.1.5
   4-aminobutanal + H2O + NAD => gamma-aminobutyrate + 2 H+ + NADH  (mitochondrion)
   Genes: YALI0C03025g or YALI0D07942g or YALI0E00264g or YALI0F04444g
   KEGG R02549

10. ATP phosphoribosyltransferase, EC 2.4.2.17
   ATP + PRPP => diphosphate + 5-phosphoribosyl-ATP  (cytoplasm)
   Genes: YALI0C05170g
   KEGG R01071
   Note: Reaction included due to bidirectional BLAST with S. cerevisiae gene, added by getModelFromHomology

11. phosphoribosyl-ATP pyrophosphatase, EC 1.1.1.23, 3.5.4.19, 3.6.1.31
   H2O + 5-phosphoribosyl-ATP => diphosphate + H+ + 1-(5-phosphoribosyl)-5'-AMP  (cytoplasm)
   Genes: YALI0A15950g
   KEGG R04035
   Note: Reaction included due to bidirectional BLAST with S. cerevisiae gene, added by getModelFromHomology

12. phosphoribosyl-AMP cyclohydrolase, EC 1.1.1.23, 3.5.4.19, 3.6.1.31
   H2O + 1-(5-phosphoribosyl)-5'-AMP => 1-(5-phospho-D-ribosyl)-5-[(5-phospho-D-ribosylamino)methylideneamino]imidazole-4-carboxamide  (cytoplasm)
   Genes: YALI0A15950g
   Evidence: PMID 7049842
   KEGG R04037
   Note: Reaction included due to bidirectional BLAST with S. cerevisiae gene, added by getModelFromHomology

13. 1-(5-phosphoribosyl)-5-[(5-phosphoribosylamino)methylideneamino)imidazole-4-carboxamide isomerase, EC 5.3.1.16
   1-(5-phospho-D-ribosyl)-5-[(5-phospho-D-ribosylamino)methylideneamino]imidazole-4-carboxamide => 5-[(5-phospho-1-deoxy-D-ribulos-1-ylamino)methylideneamino]-1-(5-phospho-D-ribosyl)imidazole-4-carboxamide  (cytoplasm)
   Genes: YALI0F05192g
   KEGG R04640
   Note: Reaction included due to orthology and bidirectional BLAST with S. cerevisiae gene, added by getModelFromHomology

14. Imidazole-glycerol-3-phosphate synthase, EC 2.4.2.-, 4.1.3.-
   5-[(5-phospho-1-deoxy-D-ribulos-1-ylamino)methylideneamino]-1-(5-phospho-D-ribosyl)imidazole-4-carboxamide + L-glutamine => AICAR + D-erythro-1-(imidazol-4-yl)glycerol 3-phosphate + H+ + L-glutamate  (cytoplasm)
   Genes: YALI0C07128g
   KEGG R04558
   Note: Reaction included due to orthology and bidirectional BLAST with S. cerevisiae gene, added by getModelFromHomology

15. imidazoleglycerol-phosphate dehydratase, EC 4.2.1.19
   D-erythro-1-(imidazol-4-yl)glycerol 3-phosphate => 3-(imidazol-4-yl)-2-oxopropyl dihydrogen phosphate + H2O  (cytoplasm)
   Genes: YALI0E33957g
   KEGG R03457
   Note: Reaction included due to orthology and bidirectional BLAST with S. cerevisiae gene, added by getModelFromHomology

16. histidinol-phosphate transaminase, EC 2.6.1.9
   3-(imidazol-4-yl)-2-oxopropyl dihydrogen phosphate + L-glutamate => 2-oxoglutarate + L-histidinol phosphate  (cytoplasm)
   Genes: YALI0E01254g
   KEGG R03243
   Note: Reaction included due to orthology and bidirectional BLAST with S. cerevisiae gene, added by getModelFromHomology

17. histidinol-phosphatase, EC 3.1.3.15
   H2O + L-histidinol phosphate => phosphate + L-histidinol  (cytoplasm)
   Genes: YALI0E05049g
   KEGG R03013
   Note: Identified by MENECO to produce biomass components

18. histidinol dehydrogenase, EC 1.1.1.23, 3.5.4.19, 3.6.1.31
   H2O + 2 NAD + L-histidinol => 3 H+ + L-histidine + 2 NADH  (cytoplasm)
   Genes: YALI0A15950g
   KEGG R01158
   Note: Reaction included due to bidirectional BLAST with S. cerevisiae gene, added by getModelFromHomology

19. acetaldehyde dehydrogenase, EC 1.2.1.3
   acetaldehyde + H2O + NAD => acetate + H+ + NADH  (cytoplasm)
   Genes: YALI0C03025g or YALI0D07942g or YALI0E00264g or YALI0F04444g
   KEGG R00711
   Note: Reaction included due to bidirectional BLAST with S. cerevisiae gene, added by getModelFromHomology

20. raffinose invertase, EC 5.3.1.16
   raffinose => D-fructose + melibiose  (extracellular)
   Genes: YALI0F05192g
   Evidence: PMID 4967422
   Note: Reaction included due to orthology and bidirectional BLAST with S. cerevisiae gene, added by getModelFromHomology

Subsystem: Histidine metabolism